One subsystem of 115711.10 (emmamglass/Bacterial_Pathogens_GENRE_Database), a genome-scale metabolic model of Chlamydia pneumoniae AR39: 8 reactions and 8 genes.
The model file names no subsystems; reactions are grouped by the subsystem or pathway that their identifiers have in BiGG, VMH, KEGG or MetaCyc, so a group may be only a fragment of its pathway.
The model names genes by KEGG entries, such as mamo:A6B35_32655. These are probably homologs, not this organism's own genes.

1. Creatine amidinohydrolase, EC 3.5.3.3
   Creatine + H2O -> Urea + Sarcosine  (cytosol)
   Genes: mamo:A6B35_32655

2. Aspartate Kinase, EC 2.7.2.4
   ATP + L-Aspartate <-> ADP + 4-Phospho-L-aspartate  (cytosol)
   Genes: cpa:CP_0803

3. Aspartate-Semialdehyde Dehydrogenase, EC 1.2.1.11
   4-Phospho-L-aspartate + NADPH + H+ <-> L-Aspartate4-semialdehyde + NADP + Phosphate  (cytosol)
   Genes: kci:CKCE_0405 or cpn:CPn1048

4. 5,10-Methylenetetrahydrofolate:glycine hydroxymethyltransferase, EC 2.1.2.1
   L-Serine + Tetrahydrofolate <-> 5-10-Methylenetetrahydrofolate + H2O + Glycine  (cytosol)
   Genes: cpn:CPn0521

5. Glycine:ferricytochrome-c oxidoreductase (deaminating), EC 1.4.2.1
   Glycine + H2O + 2 Cytochrome c3+ <-> NH3 + Glyoxalate + 2 H+ + 2 Cytochrome c2+  (cytosol)

6. R09800, EC 3.5.4.44
   Ectoine + H2O <-> (2S)-2-acetamido-4-aminobutanoate  (cytosol)
   Genes: hadh:FRZ61_08310

7. dihydrolipoylprotein:NAD+ oxidoreductase, EC 1.8.1.4
   Dihydrolipolprotein + NAD <-> Lipoylprotein + NADH + H+  (cytosol)
   Genes: cpn:CPn0833

8. Cdp-Diacylglycerol:L-Serine 3-Phosphatidyltransferase, EC 2.7.8.8
   L-Serine + CDP-diacylglycerol <-> CMP + H+ + ps_BS  (cytosol)
   Genes: cpn:CPn0983

Genes: mamo:A6B35_32655, kci:CKCE_0405, cpn:CPn1048, cpa:CP_0803, cpn:CPn0521, hadh:FRZ61_08310, cpn:CPn0833, cpn:CPn0983

Subsystem: Glycine, serine and threonine metabolism